One subsystem of 1235829.3 (emmamglass/PATHGENN), a genome-scale metabolic model of Streptococcus pyogenes A20: 4 reactions and 10 genes.
The model file names no subsystems; reactions are grouped by the subsystem or pathway that their identifiers have in BiGG, VMH, KEGG or MetaCyc, so a group may be only a fragment of its pathway.
Identifiers like spy:SPy_0902 are KEGG genes, often of other species, which seem to stand in for this genome's matching genes.

1. Acylamide aminohydrolase, EC 3.5.1.4
   Benzamide + H2O => Benzoate + NH3  (cytosol)
   Genes: spy:SPy_0902 or lagg:B0E33_10030 or vei:Veis_0353

2. 3-hydroxy-5-oxohexanoyl-CoA:acetate CoA-transferase, EC 2.8.3.-, 2.8.3.8
   3-Hydroxy-5-oxohexanoate + Acetyl-CoA <=> 3-Hydroxy-5-oxohexanoyl-CoA + Acetate  (cytosol)
   Genes: spy:SPy_0141 or spy:SPy_1639 or spy:SPy_0142 or spy:SPy_1638

3. 4-Nitrophenylphosphatase, EC 3.1.3.1, 3.1.3.2, 3.1.3.41
   4-Nitrophenyl phosphate + H2O <=> PNP + Phosphate  (cytosol)
   Genes: bph:Bphy_7446 or spz:M5005_Spy0767

4. Benzoyl phosphate phosphohydrolase, EC 3.6.1.7
   Benzoyl phosphate + H2O => Phosphate + H+ + Benzoate  (cytosol)
   Genes: spy:SPy_0352

Subsystem: Aminobenzoate degradation